One subsystem of AGORA2 Escherichia coli RN587 1, a genome-scale metabolic model of Escherichia coli RN587 1, version 2.01: 24 reactions and 39 genes.

- Acetaldehyde + Coenzyme A + Nicotinamide adenine dinucleotide <=> Acetyl-CoA + proton + Nicotinamide adenine dinucleotide - reduced in the cytosol. acetaldehyde dehydrogenase (acetylating) (EC 1.2.1.10), encoded by ECRN5871_RS03615 or ECRN5871_RS06880.
- Acetyl-CoA + Carboxybiotin-carboxyl-carrier protein => Holocarboxylase (biotin covalent bound to Lys residue of apoC) + Malonyl-CoA in the cytosol. Acetyl-CoA:carbon-dioxide ligase (ADP-forming) (EC 6.4.1.2), encoded by ECRN5871_RS06265 and ECRN5871_RS17365.
- Acetyl-CoA + Carbon dioxide + Reduced ferredoxin <=> Coenzyme A + Oxidized ferredoxin + proton + Pyruvate in the cytosol. Pyruvate-flavodoxin oxidoreductase (EC 1.2.7.-) (EC 1.2.7.1), encoded by ECRN5871_RS03110.
- D-lactate + Nicotinamide adenine dinucleotide <=> proton + Nicotinamide adenine dinucleotide - reduced + Pyruvate in the cytosol. D-Lactate Dehydrogenase (EC 1.1.1.28), encoded by ECRN5871_RS03100 or ECRN5871_RS05395.
- Coenzyme A + Pyruvate => Acetyl-CoA + Formate in the cytosol. pyruvate formate lyase (EC 2.3.1.54), encoded by (ECRN5871_RS18795 or ECRN5871_RS14195 or ECRN5871_RS10230 or ECRN5871_RS19370) or (ECRN5871_RS18800 or ECRN5871_RS19365 or ECRN5871_RS14200).
- Acetyl-CoA + hydrogenphosphate <=> Acetyl phosphate + Coenzyme A in the cytosol. phosphotransacetylase (EC 2.3.1.8), encoded by ECRN5871_RS06170.
- Acetate + ATP <=> Acetyl phosphate + ADP in the cytosol. acetate kinase (EC 2.7.2.1), encoded by ECRN5871_RS06165 or ECRN5871_RS10235.
- Acetyl phosphate + Water => Acetate + proton + hydrogenphosphate in the cytosol. acylphosphatase (2) (EC 3.6.1.7), encoded by ECRN5871_RS18505.
- Formate + proton => Carbon dioxide + Hydrogen in the cytosol. Formate-hydrogen lyase (EC 1.2.1.2, 1.12.1.2), no gene assigned.
- Water + Pyruvate + Ubiquinone-8 => Acetate + Carbon dioxide + Ubiquinol-8 in the cytosol. pyruvate oxidase (EC 1.2.2.2), encoded by ECRN5871_RS18940.
- Carbon dioxide + Nicotinamide adenine dinucleotide - reduced + Succinyl-CoA => 2-Oxoglutarate + Coenzyme A + Nicotinamide adenine dinucleotide in the cytosol. 2-Oxogluterate synthase (EC 1.2.4.2, 1.8.1.4, 2.3.1.61), encoded by (ECRN5871_RS20290 or ECRN5871_RS14720) or ECRN5871_RS14730 or (ECRN5871_RS20285 or ECRN5871_RS14725).
- D-Glyceraldehyde + proton + Nicotinamide adenine dinucleotide - reduced <=> Glycerol + Nicotinamide adenine dinucleotide in the cytosol. alcohol dehydrogenase (glycerol) (EC 1.1.1.1), encoded by ECRN5871_RS13830 or ECRN5871_RS15830 or ECRN5871_RS03615 or ECRN5871_RS02780 or ECRN5871_RS12390.
- Water + (S)-lactaldehyde + Nicotinamide adenine dinucleotide => 2 proton + L-lactate + Nicotinamide adenine dinucleotide - reduced in the cytosol. Lactaldehyde Dehydrogenase (EC 1.2.1.22), encoded by ECRN5871_RS12380 or ECRN5871_RS03050.
- 2 Ferricytochrome c + L-lactate => 2 Ferrocytochrome C + 2 proton + Pyruvate in the cytosol. L-Lactate dehydrogenase, irreversible, encoded by ECRN5871_RS12455.
- L-lactate + Ubiquinone-8 => Pyruvate + Ubiquinol-8 in the cytosol. L-Lactate dehydrogenase (ubiquinone) (EC 1.1.2.3), encoded by ECRN5871_RS12455.
- L-lactate + Menaquinone 8 => Menaquinol 8 + Pyruvate in the cytosol. L-Lactate dehydrogenase (menaquinone) (EC 1.1.2.3), encoded by ECRN5871_RS12455.
- L-malate + Nicotinamide adenine dinucleotide phosphate => Carbon dioxide + Nicotinamide adenine dinucleotide phosphate - reduced + Pyruvate in the cytosol. Malic Enzyme (NADP) (EC 1.1.1.40), encoded by ECRN5871_RS06920.
- proton + Oxaloacetate + hydrogenphosphate <=> Carbon dioxide + Water + Phosphoenolpyruvate in the cytosol. phosphoenolpyruvate carboxylase, reversible (EC 4.1.1.31), encoded by ECRN5871_RS14220.
- glycerone + Phosphoenolpyruvate => Dihydroxyacetone phosphate + Pyruvate in the cytosol. Dihydroxyacetone phosphotransferase (EC 2.7.1.121), encoded by ECRN5871_RS03840 or ECRN5871_RS03840 or ECRN5871_RS03840 or ECRN5871_RS03835 or ECRN5871_RS03840 or ECRN5871_RS03830.
- Dihydroxyacetone phosphate => methylglyoxal + hydrogenphosphate in the cytosol. Methylglyoxal Synthase (EC 4.2.3.3), encoded by ECRN5871_RS18535.
- Reduced glutathione + methylglyoxal => (R)-S-lactoylglutathionate(1-) in the cytosol. Lactoylglutathione Lyase (EC 4.4.1.5), encoded by ECRN5871_RS02045.
- Water + (R)-S-lactoylglutathionate(1-) => Reduced glutathione + proton + D-lactate in the cytosol. Hydroxyacylglutathione Hydrolase (EC 3.1.2.6), encoded by ECRN5871_RS22470.
- 2 Ferricytochrome c + D-lactate => 2 Ferrocytochrome C + 2 proton + Pyruvate in the cytosol. D-Lactate dehydrogenase irreversible (EC 1.1.2.4, 1.1.2.5), encoded by ECRN5871_RS03100 or ECRN5871_RS05395.
- D-lactate + Ubiquinone-8 => Pyruvate + Ubiquinol-8 in the cytosol. D-lactate dehydrogenase (EC 1.1.2.4), encoded by ECRN5871_RS03100 or ECRN5871_RS05395.

Subsystem: Pyruvate metabolism